2014_05_23_models_and_deads (marichards/methanococcus): genome-scale metabolic model of an organism or community that the file does not name
File 2014_05_23_models_and_deads.mat in the GitHub repository marichards/methanococcus.
M_maripaludis_probanno.xml

The model has 559 reactions, 520 metabolites and 357 genes. Metabolites by compartment: cytosol 486, extracellular space 34.
The model file names no subsystems; reactions are grouped by the subsystem or pathway that their identifiers have in BiGG, VMH, KEGG or MetaCyc, so a group may be only a fragment of its pathway.

Subsystems (reactions, genes):
- Reactions with no subsystem: 136, 80
- Transport: 37, 31
- Exchange and demand reactions: 37, 0
- Purine metabolism: 23, 21
- Pyrimidine metabolism: 21, 22
- Porphyrin and chlorophyll metabolism: 20, 14
- Phenylalanine, tyrosine and tryptophan biosynthesis: 18, 15
- Lipopolysaccharide biosynthesis: 18, 4
- Glycine, serine and threonine metabolism: 16, 13
- Ubiquinone and other terpenoid-quinone biosynthesis: 15, 8
- Cysteine and methionine metabolism: 14, 13
- Valine, leucine and isoleucine biosynthesis: 14, 12
- Methane metabolism: 13, 27
- Glycolysis / Gluconeogenesis: 12, 14
- Pantothenate and CoA biosynthesis: 11, 9
- Arginine and proline metabolism: 11, 8
- Alanine, aspartate and glutamate metabolism: 10, 15
- Histidine metabolism: 10, 12
- Terpenoid backbone biosynthesis: 10, 5
- Riboflavin metabolism: 9, 4
- Nicotinate and nicotinamide metabolism: 9, 6
- Lysine biosynthesis: 8, 5
- Citrate cycle (TCA cycle): 7, 8
- Glutathione metabolism: 6, 6
- Amino sugar and nucleotide sugar metabolism: 5, 2
- Pentose phosphate pathway: 5, 6
- Streptomycin biosynthesis: 4, 2
- Valine, leucine and isoleucine degradation: 3, 1
- Peptidoglycan biosynthesis: 3, 3
- One carbon pool by folate: 3, 1
- D-Glutamine and D-glutamate metabolism: 3, 0
- D-Alanine metabolism: 2, 1
- Pyruvate metabolism: 2, 2
- Folate biosynthesis: 2, 1
- Phenylalanine metabolism: 2, 4
- Thiamine metabolism: 2, 1
- Lipid A-core biosynthesis (E. coli K-12): 2, 0
- beta-Alanine metabolism: 2, 1
- coenzyme M biosynthesis I: 2, 0
- Vitamin B6 metabolism: 1, 2
- Glyoxylate and dicarboxylate metabolism: 1, 4
- Carbon fixation in photosynthetic organisms: 1, 2
- superpathway of purine nucleotides de novo biosynthesis II: 1, 1
- long-chain fatty acid activation: 1, 1
- superpathway of histidine, purine, and pyrimidine biosynthesis: 1, 2
- Synthesis and degradation of ketone bodies: 1, 1
- Pentose and glucuronate interconversions: 1, 1
- aerobic respiration I (cytochrome c): 1, 2
- rubber biosynthesis: 1, 1
- (aminomethyl)phosphonate degradation: 1, 1
- Sulfur metabolism: 1, 1
- Fatty acid biosynthesis: 1, 1
- heptadecane biosynthesis: 1, 0
- L-lysine biosynthesis I: 1, 1
- L-isoleucine degradation I: 1, 1
- L-leucine degradation I: 1, 0
- Nitrogen metabolism: 1, 2
- superpathway of chorismate metabolism: 1, 0
- Glycerophospholipid metabolism: 1, 0
- superpathway of (Kdo)2-lipid A biosynthesis: 1, 1
- Glycerolipid metabolism: 1, 0
- Taurine and hypotaurine metabolism: 1, 0
- ophiobolin F biosynthesis: 1, 1
- Propanoate metabolism: 1, 0
- Fatty Acid Degradation: 1, 1
- Exchange: 1, 0
- ATP biosynthesis: 1, 2
- glycolysis V (Pyrococcus): 1, 1
- pyruvate fermentation to acetate and lactate I: 1, 0
- mixed acid fermentation: 1, 1
- superpathway of branched chain amino acid biosynthesis: 1, 1

Biomass reaction GramNegativeBiomass auto biomass: 0.246697 L-Arginine + 0.00309647 CoA + 0.127801 L-Methionine + 35.5403 H2O + 0.427934 L-Alanine + 0.211073 L-Threonine + 0.00309647 NADP + 0.00309647 Mg + 0.00309647 Menaquinone_8 + 0.00309647 NAD + 0.00309647 Riboflavin + 40.1102 ATP + 0.200831 L-Aspartate + 0.50987 Glycine + 0.285438 L-Lysine + 0.179456 L-Serine + 0.00309647 Siroheme + 0.00309647 Fe2 + 0.0841036 CTP + 0.135407 GTP + 0.00309647 Putrescine + 0.00309647 Spermidine + 0.219088 L-Glutamate + 0.219088 L-Glutamine + 0.0214393 dATP + 0.0761465 L-Cysteine + 0.0214393 TTP + 0.375389 L-Leucine + 0.00309647 K + 0.00309647 S-Adenosyl-L-methionine + Protein_biosynthesis + 0.0908319 UTP + 0.120677 L-Tyrosine + DNA_replication + 0.00309647 Co2 + 0.200831 L-Asparagine + 0.00309647 FAD + 0.00309647 Ubiquinone-8 + 0.0250106 Bactoprenyl_diphosphate + 0.0472019 L-Tryptophan + 0.0106076 dCTP + 0.00309647 Pyridoxal_phosphate + 0.184355 L-Proline + 0.00309647 TPP + RNA_transcription + 0.241799 L-Isoleucine + 0.154519 L-Phenylalanine + 0.0106076 dGTP + 0.0792636 L-Histidine + 0.00309647 Cl- + 0.352233 L-Valine + 0.00309647 Sulfate + 0.00309647 2-Demethylmenaquinone_8 + 0.00309647 fe3 + 0.00309647 Mn2 + 0.0250106 Peptidoglycan_polymer_n_subunits + 0.010648 Isoheptadecanoylcardiolipin_B._subtilis + 0.010648 Stearoylcardiolipin_B._subtilis + 0.00309647 Cu2 + 0.010648 Diisoheptadecanoylphosphatidylethanolamine + 0.010648 Diisoheptadecanoylphosphatidylglycerol + 0.00309647 GSH + 0.010648 Dianteisoheptadecanoylphosphatidylethanolamine + 0.00309647 Ca2 + 0.010648 Dianteisoheptadecanoylphosphatidylglycerol + 0.00309647 5-Methyltetrahydrofolate + 0.00309647 Tetrahydrofolate + 0.0250106 core_oligosaccharide_lipid_A + 0.010648 Phosphatidylglycerol_dioctadecanoyl + 0.00309647 Calomide + 0.010648 Anteisoheptadecanoylcardiolipin_B._subtilis + 0.00309647 ACP + 0.010648 phosphatidylethanolamine_dioctadecanoyl + 0.00309647 10-Formyltetrahydrofolate + 0.00309647 Heme + 0.00309647 Zn2 => 40 H + 39.9969 Phosphate + 40 ADP + 0.484612 PPi + 0.00309647 Dimethylbenzimidazole + 0.00309647 apo-ACP + Biomass + 0.0250106 Peptidoglycan_polymer_n-1_subunits + 0.00309647 Cobinamide